Cardiolipin Biosynthesis CL(14:1(11Z)/14:1(9Z)/18:1(11Z)/24:1(11Z)) (SMP0008788, PW009646)

Organism: Saccharomyces cerevisiae
Category: Metabolite Pathway / Metabolic

Summary:
The biosynthesis of cardiolipin (CL) begins in the endoplasmic reticulum. Glycerone phosphate interacts with an NADPH resulting in the release of NADP and glycerol 3-phosphate. Glycerol 3-phosphate reacts with glycerol-3-phosphate O-acyltransferase resulting in the release of 1-acyl-sn-glycerol 3-phosphate (lysophosphatidic acid or LysoPA). The resulting compound reacts with an acyl-CoA via lysophosphatidate acyltransferase, resulting in the release of a phosphatidic acid (PA or 1,2-diacyl-sn-glycerol 3-phosphate). Phosphatidic acid is transported to the mitochondrial outer membrane. Once in, it gets transported into the mitochondrial inner membrane. The phosphatidic acid reacts with cytidine triphosphate through a phosphatidate cytidyltransferase resulting in the release of a CDP-diacylglycerol (CDP-DG). The resulting compound reacts with a glycerol 3-phosphate through a CDP-diacylglycerol-glycerol-3-phosphate 3-phosphatidyltransferase resulting in the release of cytidine monophosphate and phosphatidylglycerophosphate (PGP). PGP reacts with phosphatidylglycerophosphatase GEP4 resulting in the release of phosphatidylglycerol (PG). PG reacts with a CDP-DG through a cardiolipin synthase resulting in the release of CL and cytidine monophosphate. Cardiolipin remodelling begins with the removal of an acyl chain to form 1-monolysocardiolipin (1-MLCL) via the lipase Cld1p. This is followed by the enzyme Taz1p transferring an acyl chain from a phospholipid (e.g. phosphatidylcholine) to reform cardiolipin.

Reactions:
1. Hydrogen Ion + Glycerone phosphate + NADPH => NADP + Glycerol 3-phosphate
2. (2E)-Hexadecenoyl-CoA + Glycerol 3-phosphate => Coenzyme A + 1-palmitoylglycerol 3-phosphate; enzyme: Glycerol-3-phosphate O-acyltransferase (GPT2, SCT1)
3. Palmityl-CoA + 1-palmitoylglycerol 3-phosphate => Coenzyme A + PA(14:1(11Z)/14:1(9Z)); enzyme: oleoyl-CoA: lysophosphatidate acyltransferase (LOA1, ALE1, TGL4, SLC1, TGL5)
4. Transport: PA(14:1(11Z)/14:1(9Z)) [Mitochondrial Outer Membrane] => PA(14:1(11Z)/14:1(9Z)) [Inner Membrane]; transporter: Ups1/Mdm35p heterodimer (UPS1, MDM35)
5. Transport: PA(14:1(11Z)/14:1(9Z)) [Endoplasmic Reticulum] => PA(14:1(11Z)/14:1(9Z)) [Mitochondrial Outer Membrane]; transporter: ERMES COMPLEX (MMM1, MDM12, MDM10, MDM34)
6. PA(14:1(11Z)/14:1(9Z)) + Cytidine triphosphate + Hydrogen Ion => CDP-DG(14:1(11Z)/14:1(9Z)) + Pyrophosphate; enzyme: Phosphatidate cytidylyltransferase (CDS1, TAM41); EC 2.7.7.41
7. CDP-DG(14:1(11Z)/14:1(9Z)) + Glycerol 3-phosphate => Cytidine monophosphate + PGP(16:0/16:0) + Hydrogen Ion; enzyme: CDP-diacylglycerol--glycerol-3-phosphate 3-phosphatidyltransferase (PGS1); EC 2.7.8.5
8. Water + PGP(16:0/16:0) => PG(16:0/16:0) + Phosphate; enzyme: Phosphatidylglycerophosphatase GEP4, mitochondrial (GEP4); EC 3.1.3.27
9. PG(16:0/16:0) + CDP-DG(18:1(11Z)/24:1(11Z)) => Cytidine monophosphate + Hydrogen Ion + CL(14:1(11Z)/14:1(9Z)/18:1(11Z)/24:1(11Z)); enzyme: Cardiolipin synthase (CMP-forming) (CRD1); EC 2.7.8.41
10. CL(14:1(11Z)/14:1(9Z)/18:1(11Z)/24:1(11Z)) => CL(14:1(11Z)/14:1(9Z)/18:1(11Z)/24:1(11Z)) (the change is not specified)
11. CL(14:1(11Z)/14:1(9Z)/18:1(11Z)/24:1(11Z)) => 1-MLCL(0:0/16:0/16:0/16:0); enzyme: lipase Cldp1 (CENPK1137D_3078)
12. 1-MLCL(0:0/16:0/16:0/16:0) => 2-MLCL(16:0/16:0/16:0/0:0)
13. 2-MLCL(16:0/16:0/16:0/0:0) => 2-MLCL(16:0/16:0/16:0/0:0) (the change is not specified)
14. 2-MLCL(16:0/16:0/16:0/0:0) => CL(14:1(11Z)/14:1(9Z)/18:1(11Z)/24:1(11Z)); enzyme: transacylase Taz1p (CENPK1137D_1833)

Proteins:
Glycerol-3-phosphate O-acyltransferase 2 (GPT2, P36148); Glycerol-3-phosphate O-acyltransferase 1 (SCT1, P32784); acyl-CoA:lyso-phospholipid acyltransferase (ALE1, Q08548); Probable 1-acyl-sn-glycerol-3-phosphate acyltransferase (SLC1, P33333); Lipase 4 (TGL4, P36165); Lysophosphatidic acid:oleoyl-CoA acyltransferase 1 (LOA1, Q06508); Lipase 5 (TGL5, Q12043); CDP-diacylglycerol--glycerol-3-phosphate 3-phosphatidyltransferase (PGS1, P25578); Phosphatidate cytidylyltransferase, mitochondrial (TAM41, P53230); Phosphatidylglycerophosphatase GEP4, mitochondrial (GEP4, P38812); Protein UPS1, mitochondrial (UPS1, Q05776); Mitochondrial distribution and morphology protein 34 (MDM34, P53083); Phosphatidate cytidylyltransferase (CDS1, P38221); Mitochondrial distribution and morphology protein 35 (MDM35, O60200); Maintenance of mitochondrial morphology protein 1 (MMM1, P41800); Mitochondrial distribution and morphology protein 10 (MDM10, P18409); Mitochondrial distribution and morphology protein 12 (MDM12, Q92328); Cardiolipin synthase (CMP-forming) (CRD1, Q07560); lipase Cldp1 (CENPK1137D_3078, N1P9W4); transacylase Taz1p (CENPK1137D_1833, N1NWI7)

Metabolites:
(2E)-Hexadecenoyl-CoA; 1-MLCL(0:0/16:0/16:0/16:0); 1-palmitoylglycerol 3-phosphate; 2-MLCL(16:0/16:0/16:0/0:0); CDP-DG(14:1(11Z)/14:1(9Z)); CDP-DG(18:1(11Z)/24:1(11Z)); CL(14:1(11Z)/14:1(9Z)/18:1(11Z)/24:1(11Z)); Coenzyme A; Cytidine monophosphate; Cytidine triphosphate; Glycerol 3-phosphate; Glycerone phosphate; Hydrogen Ion; NADP; NADPH; PA(14:1(11Z)/14:1(9Z)); PG(16:0/16:0); PGP(16:0/16:0); Palmityl-CoA; Phosphate; Pyrophosphate; Water

References:
PMID 8196651, PMID 7961476, PMID 15210723, PMID 7476212, PMID 8789261, PMID 9169874, PMID 11544256, PMID 8196765, PMID 24374639, PMID 7608137, PMID 1332308, PMID 8972579, PMID 8203164